Pathway: Metabolic pathways - Desulfobulbus oralis (part 3 of 5)
KEGG pathway deo01100
Organism: Desulfobulbus oralis (Prokaryotes > Bacteria > Thermodesulfobacteriota > Desulfobulbus)
Projected from a reference pathway through KEGG orthologs, so not all of it need apply to this organism.

KDO2-lipid A biosynthesis, Raetz pathway, LpxL-LpxM type (module M00060, partly present):
1) UDP-N-acetyl-alpha-D-glucosamine <=> UDP-3-O-(3-hydroxytetradecanoyl)-N-acetylglucosamine. (3R)-3-Hydroxytetradecanoyl-[acyl-carrier protein] + UDP-N-acetyl-alpha-D-glucosamine <=> Acyl-carrier protein + UDP-3-O-(3-hydroxytetradecanoyl)-N-acetylglucosamine (R04567, EC 2.3.1.129). Catalysed by UDP-N-acetylglucosamine acyltransferase: CAY53_09145.
2) UDP-3-O-(3-hydroxytetradecanoyl)-N-acetylglucosamine <=> UDP-3-O-(3-hydroxytetradecanoyl)-D-glucosamine. UDP-3-O-(3-hydroxytetradecanoyl)-N-acetylglucosamine + H2O <=> UDP-3-O-(3-hydroxytetradecanoyl)-D-glucosamine + Acetate (R04587, EC 3.5.1.108). Catalysed by UDP-3-O-[3-hydroxymyristoyl] N-acetylglucosamine deacetylase: CAY53_02650.
3) UDP-3-O-(3-hydroxytetradecanoyl)-D-glucosamine <=> UDP-2,3-bis(3-hydroxytetradecanoyl)glucosamine. UDP-3-O-(3-hydroxytetradecanoyl)-D-glucosamine + (3R)-3-Hydroxytetradecanoyl-[acyl-carrier protein] <=> UDP-2,3-bis(3-hydroxytetradecanoyl)glucosamine + Acyl-carrier protein (R04550, EC 2.3.1.191). Catalysed by UDP-3-O-[3-hydroxymyristoyl] glucosamine N-acyltransferase: CAY53_09155.
4) UDP-2,3-bis(3-hydroxytetradecanoyl)glucosamine <=> Lipid X. UDP-2,3-bis(3-hydroxytetradecanoyl)glucosamine + H2O <=> UMP + Lipid X (R04549, EC 3.6.1.54). Catalysed by UDP-2,3-diacylglucosamine hydrolase: CAY53_09140.
5) UDP-2,3-bis(3-hydroxytetradecanoyl)glucosamine + Lipid X <=> Lipid A disaccharide. UDP-2,3-bis(3-hydroxytetradecanoyl)glucosamine + Lipid X <=> UDP + Lipid A disaccharide (R04606, EC 2.4.1.182). Catalysed by lipid-A-disaccharide synthase: CAY53_07040.
6) Lipid A disaccharide <=> 2,3,2'3'-Tetrakis(3-hydroxytetradecanoyl)-D-glucosaminyl-1,6-beta-D-glucosamine 1,4'-bisphosphate. ATP + Lipid A disaccharide <=> ADP + 2,3,2'3'-Tetrakis(3-hydroxytetradecanoyl)-D-glucosaminyl-1,6-beta-D-glucosamine 1,4'-bisphosphate (R04657, EC 2.7.1.130). Catalysed by tetraacyldisaccharide 4'-kinase: CAY53_02655.
7) 2,3,2'3'-Tetrakis(3-hydroxytetradecanoyl)-D-glucosaminyl-1,6-beta-D-glucosamine 1,4'-bisphosphate <=> 3-Deoxy-D-manno-octulosonyl-lipid IV(A). 2,3,2'3'-Tetrakis(3-hydroxytetradecanoyl)-D-glucosaminyl-1,6-beta-D-glucosamine 1,4'-bisphosphate + CMP-3-deoxy-D-manno-octulosonate <=> 3-Deoxy-D-manno-octulosonyl-lipid IV(A) + CMP (R04658, EC 2.4.99.12). Catalysed by 3-deoxy-D-manno-octulosonic-acid transferase: CAY53_00580, CAY53_11065.
8) 3-Deoxy-D-manno-octulosonyl-lipid IV(A) <=> KDO2-lipid IVA. 3-Deoxy-D-manno-octulosonyl-lipid IV(A) + CMP-3-deoxy-D-manno-octulosonate <=> KDO2-lipid IVA + CMP (R05074, EC 2.4.99.13). Catalysed by 3-deoxy-D-manno-octulosonic-acid transferase: CAY53_00580, CAY53_11065.
9) KDO2-lipid IVA <=> Lauroyl-KDO2-lipid IV(A). Reaction R05146. No gene is listed for this step.
10) Lauroyl-KDO2-lipid IV(A) <=> KDO2-lipid A. Reaction R05075. No gene is listed for this step.

C5 isoprenoid biosynthesis, non-mevalonate pathway (module M00096, partly present):
1) D-Glyceraldehyde 3-phosphate + Pyruvate <=> 1-Deoxy-D-xylulose 5-phosphate. Pyruvate + D-Glyceraldehyde 3-phosphate <=> 1-Deoxy-D-xylulose 5-phosphate + CO2 (R05636, EC 2.2.1.7). Catalysed by 1-deoxy-D-xylulose-5-phosphate synthase: CAY53_00050.
2) 1-Deoxy-D-xylulose 5-phosphate <=> 2-C-Methyl-D-erythritol 4-phosphate. 2-C-Methyl-D-erythritol 4-phosphate + NADP+ <=> 1-Deoxy-D-xylulose 5-phosphate + NADPH + H+ (R05688, EC 1.1.1.267). Catalysed by 1-deoxy-D-xylulose-5-phosphate reductoisomerase: CAY53_10585.
3) 2-C-Methyl-D-erythritol 4-phosphate <=> 4-(Cytidine 5'-diphospho)-2-C-methyl-D-erythritol. 2-C-Methyl-D-erythritol 4-phosphate + CTP <=> 4-(Cytidine 5'-diphospho)-2-C-methyl-D-erythritol + Diphosphate (R05633, EC 2.7.7.60). Catalysed by 2-C-methyl-D-erythritol 4-phosphate cytidylyltransferase / 2-C-methyl-D-erythritol 2,4-cyclodiphosphate synthase: CAY53_06755.
4) 4-(Cytidine 5'-diphospho)-2-C-methyl-D-erythritol <=> 2-Phospho-4-(cytidine 5'-diphospho)-2-C-methyl-D-erythritol. 4-(Cytidine 5'-diphospho)-2-C-methyl-D-erythritol + ATP <=> 2-Phospho-4-(cytidine 5'-diphospho)-2-C-methyl-D-erythritol + ADP (R05634, EC 2.7.1.148). Catalysed by 4-diphosphocytidyl-2-C-methyl-D-erythritol kinase: CAY53_11015.
5) 2-Phospho-4-(cytidine 5'-diphospho)-2-C-methyl-D-erythritol <=> 2-C-Methyl-D-erythritol 2,4-cyclodiphosphate. 2-Phospho-4-(cytidine 5'-diphospho)-2-C-methyl-D-erythritol <=> 2-C-Methyl-D-erythritol 2,4-cyclodiphosphate + CMP (R05637, EC 4.6.1.12). Catalysed by 2-C-methyl-D-erythritol 4-phosphate cytidylyltransferase / 2-C-methyl-D-erythritol 2,4-cyclodiphosphate synthase: CAY53_06755.
6) 2-C-Methyl-D-erythritol 2,4-cyclodiphosphate <=> 1-Hydroxy-2-methyl-2-butenyl 4-diphosphate. 2-C-Methyl-D-erythritol 2,4-cyclodiphosphate + 2 Reduced ferredoxin <=> 1-Hydroxy-2-methyl-2-butenyl 4-diphosphate + H2O + 2 Oxidized ferredoxin (R08689, EC 1.17.7.1). Catalysed by (E)-4-hydroxy-3-methylbut-2-enyl-diphosphate synthase: CAY53_10570. Alternatively: 1-Hydroxy-2-methyl-2-butenyl 4-diphosphate + H2O + Oxidized flavodoxin <=> 2-C-Methyl-D-erythritol 2,4-cyclodiphosphate + Reduced flavodoxin (R10859, EC 1.17.7.3). Catalysed by (E)-4-hydroxy-3-methylbut-2-enyl-diphosphate synthase: CAY53_10570.
7) 1-Hydroxy-2-methyl-2-butenyl 4-diphosphate <=> Isopentenyl diphosphate. 1-Hydroxy-2-methyl-2-butenyl 4-diphosphate + 2 Reduced ferredoxin + 2 H+ <=> Isopentenyl diphosphate + 2 Oxidized ferredoxin + H2O (R05884, EC 1.17.7.4). Catalysed by 4-hydroxy-3-methylbut-2-en-1-yl diphosphate reductase: CAY53_00630.
8) Isopentenyl diphosphate <=> Dimethylallyl diphosphate. Reaction R01123. No gene is listed for this step.

Heme biosynthesis, bacteria, glutamyl-tRNA => coproporphyrin III => heme (module M00926, partly present):
1) L-Glutamyl-tRNA(Glu) <=> (S)-4-Amino-5-oxopentanoate. Reaction R04109 (CAY53_09800), as in step 2 of module M00121.
2) (S)-4-Amino-5-oxopentanoate <=> 5-Aminolevulinate. Reaction R02272 (CAY53_04540), as in step 3 of module M00121.
3) 5-Aminolevulinate <=> Porphobilinogen. Reaction R00036 (CAY53_05930), as in step 4 of module M00121.
4) Porphobilinogen <=> Hydroxymethylbilane. Reaction R00084 (CAY53_00480), as in step 5 of module M00121.
5) Hydroxymethylbilane <=> Uroporphyrinogen III. Reaction R03165 (CAY53_00475), as in step 6 of module M00121.
6) Uroporphyrinogen III <=> Coproporphyrinogen III. Reaction R03197 (CAY53_02465, CAY53_04995), as in step 7 of module M00121.
7) Coproporphyrinogen III <=> Coproporphyrin III. Coproporphyrinogen III + 3 Oxygen <=> Coproporphyrin III + 3 Hydrogen peroxide (R04178, EC 1.3.3.15). Catalysed by protoporphyrinogen/coproporphyrinogen III oxidase: CAY53_01910.
8) Coproporphyrin III <=> Fe-coproporphyrin III. Fe-coproporphyrin III + 2 H+ <=> Coproporphyrin III + Fe2+ (R11329, EC 4.99.1.9). Catalysed by protoporphyrin/coproporphyrin ferrochelatase: CAY53_00550.
9) Fe-coproporphyrin III <=> Heme. Reaction R11522. No gene is listed for this step.

Cobalamin biosynthesis, aerobic, uroporphyrinogen III => precorrin 2 => cobyrinate a,c-diamide (module M00925, partly present):
1) Uroporphyrinogen III <=> Precorrin 2. Reaction R03194 (CAY53_00475), as in step 1 of module M00924.
2) Precorrin 2 <=> Precorrin 3A. S-Adenosyl-L-methionine + Precorrin 2 <=> S-Adenosyl-L-homocysteine + Precorrin 3A + H+ (R03948, EC 2.1.1.130). Catalysed by precorrin-2/cobalt-factor-2 C20-methyltransferase: CAY53_05210.
3) Precorrin 3A <=> Precorrin 3B. Reaction R05217. No gene is listed for this step.
4) Precorrin 3B <=> Precorrin 4. S-Adenosyl-L-methionine + Precorrin 3B <=> S-Adenosyl-L-homocysteine + Precorrin 4 (R05180, EC 2.1.1.131). Catalysed by precorrin-3B C17-methyltransferase / cobalt-factor III methyltransferase: CAY53_05195.
5) Precorrin 4 <=> Precorrin 5. S-Adenosyl-L-methionine + Precorrin 4 <=> S-Adenosyl-L-homocysteine + Precorrin 5 (R05181, EC 2.1.1.133). Catalysed by precorrin-4/cobalt-precorrin-4 C11-methyltransferase: CAY53_05205.
6) Precorrin 5 <=> Precorrin 6X. Precorrin 6X + Acetate + S-Adenosyl-L-homocysteine <=> Precorrin 5 + S-Adenosyl-L-methionine + H2O (R05219, EC 2.1.1.152). Catalysed by precorrin-6A synthase: CAY53_08560.
7) Precorrin 6X <=> Precorrin 6Y. Reaction R05150. No gene is listed for this step.
8) Precorrin 6Y <=> Precorrin 8X. 2 S-Adenosyl-L-methionine + Precorrin 6Y <=> 2 S-Adenosyl-L-homocysteine + Precorrin 8X + CO2 (R05149, EC 2.1.1.132). Catalysed by precorrin-6B C5,15-methyltransferase / cobalt-precorrin-6B C5,C15-methyltransferase: CAY53_05215.
9) Precorrin 8X <=> Hydrogenobyrinate (R05177, EC 5.4.99.61). Catalysed by precorrin-8X/cobalt-precorrin-8 methylmutase: CAY53_05225.
10) Hydrogenobyrinate <=> Hydrogenobyrinate a,c diamide. Hydrogenobyrinate + 2 L-Glutamine + 2 ATP + 2 H2O <=> Hydrogenobyrinate a,c diamide + 2 Orthophosphate + 2 L-Glutamate + 2 ADP (R05224, EC 6.3.5.9). Catalysed by cobyrinic acid a,c-diamide synthase: CAY53_05230, CAY53_09570.
11) Hydrogenobyrinate a,c diamide <=> Cob(II)yrinate a,c diamide. Reaction R05227. No gene is listed for this step.

Lysine biosynthesis, DAP aminotransferase pathway, aspartate => lysine (module M00527, partly present):
1) L-Aspartate <=> 4-Phospho-L-aspartate. ATP + L-Aspartate <=> ADP + 4-Phospho-L-aspartate (R00480, EC 2.7.2.4). Catalysed by aspartate kinase: CAY53_09200.
2) 4-Phospho-L-aspartate <=> L-Aspartate 4-semialdehyde. Reaction R02291. No gene is listed for this step.
3) L-Aspartate 4-semialdehyde <=> (2S,4S)-4-Hydroxy-2,3,4,5-tetrahydrodipicolinate. L-Aspartate 4-semialdehyde + Pyruvate <=> (2S,4S)-4-Hydroxy-2,3,4,5-tetrahydrodipicolinate + H2O (R10147, EC 4.3.3.7). Catalysed by 4-hydroxy-tetrahydrodipicolinate synthase: CAY53_07910.
4) (2S,4S)-4-Hydroxy-2,3,4,5-tetrahydrodipicolinate <=> 2,3,4,5-Tetrahydrodipicolinate. 2,3,4,5-Tetrahydrodipicolinate + NAD+ + H2O <=> (2S,4S)-4-Hydroxy-2,3,4,5-tetrahydrodipicolinate + NADH + H+ (R04198, EC 1.17.1.8). Catalysed by 4-hydroxy-tetrahydrodipicolinate reductase: CAY53_07905. Alternatively: 2,3,4,5-Tetrahydrodipicolinate + NADP+ + H2O <=> (2S,4S)-4-Hydroxy-2,3,4,5-tetrahydrodipicolinate + NADPH + H+ (R04199, EC 1.17.1.8). Catalysed by 4-hydroxy-tetrahydrodipicolinate reductase: CAY53_07905.
5) 2,3,4,5-Tetrahydrodipicolinate <=> LL-2,6-Diaminoheptanedioate. LL-2,6-Diaminoheptanedioate + 2-Oxoglutarate <=> 2,3,4,5-Tetrahydrodipicolinate + L-Glutamate + H2O (R07613, EC 2.6.1.83). Catalysed by LL-diaminopimelate aminotransferase: CAY53_03475.
6) LL-2,6-Diaminoheptanedioate <=> meso-2,6-Diaminoheptanedioate (R02735, EC 5.1.1.7). Catalysed by diaminopimelate epimerase: CAY53_07915.
7) meso-2,6-Diaminoheptanedioate <=> L-Lysine. meso-2,6-Diaminoheptanedioate <=> L-Lysine + CO2 (R00451, EC 4.1.1.20). Catalysed by diaminopimelate decarboxylase: CAY53_07230.

De novo pyrimidine biosynthesis, glutamine (+ PRPP) => UMP (module M00051, partly present):
1) L-Glutamine <=> Carbamoyl phosphate. 2 ATP + L-Glutamine + HCO3- + H2O <=> 2 ADP + Orthophosphate + L-Glutamate + Carbamoyl phosphate (R00575, EC 6.3.5.5). Catalysed by carbamoyl-phosphate synthase large subunit: carB (CAY53_11050); carbamoyl-phosphate synthase small subunit: CAY53_11055.
2) Carbamoyl phosphate <=> N-Carbamoyl-L-aspartate. Carbamoyl phosphate + L-Aspartate <=> Orthophosphate + N-Carbamoyl-L-aspartate (R01397, EC 2.1.3.2). Catalysed by aspartate carbamoyltransferase catalytic subunit: CAY53_12075.
3) N-Carbamoyl-L-aspartate <=> (S)-Dihydroorotate. (S)-Dihydroorotate + H2O <=> N-Carbamoyl-L-aspartate (R01993, EC 3.5.2.3). Catalysed by dihydroorotase: CAY53_12080.
4) (S)-Dihydroorotate <=> Orotate. (S)-Dihydroorotate + NAD+ <=> Orotate + H+ + NADH (R01869, EC 1.3.1.14). Catalysed by dihydroorotate dehydrogenase electron transfer subunit: CAY53_01310; dihydroorotate dehydrogenase (NAD+) catalytic subunit: CAY53_01315.
5) Orotate + 5-Phospho-alpha-D-ribose 1-diphosphate <=> Orotidine 5'-phosphate. Orotidine 5'-phosphate + Diphosphate <=> Orotate + 5-Phospho-alpha-D-ribose 1-diphosphate (R01870, EC 2.4.2.10). Catalysed by orotate phosphoribosyltransferase: CAY53_09120.
6) Orotidine 5'-phosphate <=> UMP. Orotidine 5'-phosphate <=> UMP + CO2 (R00965, EC 4.1.1.23). Catalysed by orotidine-5'-phosphate decarboxylase: CAY53_04935.

Methanogenesis, methylamine/dimethylamine/trimethylamine => methane (module M00563, partly present):
1) Methylamine <=> 2-(Methylthio)ethanesulfonate. Methylamine + Coenzyme M <=> Ammonia + 2-(Methylthio)ethanesulfonate (R09998, EC 2.1.1.248). Catalysed by methylamine---corrinoid protein Co-methyltransferase: CAY53_02475.
2) New starting compound: Dimethylamine <=> 2-(Methylthio)ethanesulfonate. Reaction R09999. No gene is listed for this step.
3) New starting compound: Trimethylamine <=> 2-(Methylthio)ethanesulfonate. Trimethylamine + Coenzyme M <=> 2-(Methylthio)ethanesulfonate + Dimethylamine (R09124, EC 2.1.1.247, 2.1.1.250). Catalysed by trimethylamine corrinoid protein: CAY53_02480.
4) 2-(Methylthio)ethanesulfonate + Coenzyme B <=> Methane + Coenzyme M 7-mercaptoheptanoylthreonine-phosphate heterodisulfide. Reaction R04541. No gene is listed for this step.
5) Coenzyme M 7-mercaptoheptanoylthreonine-phosphate heterodisulfide <=> Coenzyme B. Coenzyme B + Coenzyme M + 2 Oxidized ferredoxin <=> Coenzyme M 7-mercaptoheptanoylthreonine-phosphate heterodisulfide + 2 Reduced ferredoxin + 2 H+ (R11931, EC 1.8.7.3). Catalysed by heterodisulfide reductase subunit A2: CAY53_08860; heterodisulfide reductase subunit B2: CAY53_08855; heterodisulfide reductase subunit C2: CAY53_08850. Alternatively: Coenzyme B + Coenzyme M + 2 Coenzyme F420 + 2 Reduced ferredoxin + 2 H+ <=> Coenzyme M 7-mercaptoheptanoylthreonine-phosphate heterodisulfide + 2 Reduced coenzyme F420 + 2 Oxidized ferredoxin (R11928, EC 1.8.98.4). Catalysed by heterodisulfide reductase subunit A2: CAY53_08860; heterodisulfide reductase subunit B2: CAY53_08855; heterodisulfide reductase subunit C2: CAY53_08850. Alternatively: Coenzyme B + Coenzyme M + 2 Reduced ferredoxin + 2 H+ <=> Coenzyme M 7-mercaptoheptanoylthreonine-phosphate heterodisulfide + 2 Oxidized ferredoxin + 2 Hydrogen (R11943, EC 1.8.98.5). Catalysed by heterodisulfide reductase subunit A2: CAY53_08860; heterodisulfide reductase subunit B2: CAY53_08855; heterodisulfide reductase subunit C2: CAY53_08850. Alternatively: Coenzyme B + Coenzyme M + 2 Reduced ferredoxin + 2 CO2 + 2 H+ <=> Coenzyme M 7-mercaptoheptanoylthreonine-phosphate heterodisulfide + 2 Oxidized ferredoxin + 2 Formate (R11944, EC 1.8.98.6). Catalysed by heterodisulfide reductase subunit A2: CAY53_08860; heterodisulfide reductase subunit B2: CAY53_08855; heterodisulfide reductase subunit C2: CAY53_08850.

Pyrimidine deoxyribonucleotide biosynthesis, UDP => dTTP (module M00938, partly present):
1) UDP <=> dUDP. Reaction R02018 (CAY53_01920), as in step 7 of module M00053.
2) dUDP <=> dUTP. Reaction R02331 (CAY53_07130), as in step 8 of module M00053.
3) dUTP <=> dUMP. dUTP + H2O <=> dUMP + Diphosphate (R02100, EC 3.6.1.23). Catalysed by dUTP diphosphatase: CAY53_08790.
4) dUMP <=> dTMP. 5,10-Methylenetetrahydrofolate + dUMP + NADPH + H+ <=> Tetrahydrofolate + dTMP + NADP+ (R06613, EC 2.1.1.148). Catalysed by thymidylate synthase (FAD): CAY53_00095.
5) dTMP <=> dTDP. ATP + dTMP <=> ADP + dTDP (R02094, EC 2.7.4.9). Catalysed by dTMP kinase: CAY53_06015.
6) dTDP <=> dTTP. ATP + dTDP <=> ADP + dTTP (R02093, EC 2.7.4.6). Catalysed by nucleoside-diphosphate kinase: CAY53_07130.

UDP-MurNAc biosynthesis, Fru-6P => UDP-MurNAc (module M00995, partly present):
1) D-Fructose 6-phosphate <=> D-Glucosamine 6-phosphate. L-Glutamine + D-Fructose 6-phosphate <=> L-Glutamate + D-Glucosamine 6-phosphate (R00768, EC 2.6.1.16). Catalysed by glutamine---fructose-6-phosphate transaminase (isomerizing): CAY53_09115.
2) D-Glucosamine 6-phosphate <=> alpha-D-Glucosamine 1-phosphate. Reaction R02060. No gene is listed for this step.
3) alpha-D-Glucosamine 1-phosphate <=> N-Acetyl-alpha-D-glucosamine 1-phosphate. Acetyl-CoA + alpha-D-Glucosamine 1-phosphate <=> CoA + N-Acetyl-alpha-D-glucosamine 1-phosphate (R05332, EC 2.3.1.157). Catalysed by bifunctional UDP-N-acetylglucosamine pyrophosphorylase / glucosamine-1-phosphate N-acetyltransferase: CAY53_00185, CAY53_09955.
4) N-Acetyl-alpha-D-glucosamine 1-phosphate <=> UDP-N-acetyl-alpha-D-glucosamine. UTP + N-Acetyl-alpha-D-glucosamine 1-phosphate <=> Diphosphate + UDP-N-acetyl-alpha-D-glucosamine (R00416, EC 2.7.7.23). Catalysed by bifunctional UDP-N-acetylglucosamine pyrophosphorylase / glucosamine-1-phosphate N-acetyltransferase: CAY53_00185, CAY53_09955.
5) UDP-N-acetyl-alpha-D-glucosamine <=> UDP-N-acetyl-3-(1-carboxyvinyl)-D-glucosamine. Phosphoenolpyruvate + UDP-N-acetyl-alpha-D-glucosamine <=> UDP-N-acetyl-3-(1-carboxyvinyl)-D-glucosamine + Orthophosphate (R00660, EC 2.5.1.7). Catalysed by UDP-N-acetylglucosamine 1-carboxyvinyltransferase: CAY53_10950.
6) UDP-N-acetyl-3-(1-carboxyvinyl)-D-glucosamine <=> UDP-N-acetylmuramate. UDP-N-acetylmuramate + NAD+ <=> UDP-N-acetyl-3-(1-carboxyvinyl)-D-glucosamine + NADH + H+ (R03191, EC 1.3.1.98). Catalysed by UDP-N-acetylmuramate dehydrogenase: CAY53_01410. Alternatively: UDP-N-acetylmuramate + NADP+ <=> UDP-N-acetyl-3-(1-carboxyvinyl)-D-glucosamine + NADPH + H+ (R03192, EC 1.3.1.98). Catalysed by UDP-N-acetylmuramate dehydrogenase: CAY53_01410.

PreQ1 biosynthesis, GTP => 7-Aminomethyl-7-deazaguanine (module M00988, partly present):
1) GTP <=> Formamidopyrimidine nucleoside triphosphate. GTP + H2O <=> Formamidopyrimidine nucleoside triphosphate (R00428, EC 3.5.4.16). Catalysed by GTP cyclohydrolase IB: CAY53_02750, CAY53_11965.
2) Formamidopyrimidine nucleoside triphosphate <=> 2,5-Diaminopyrimidine nucleoside triphosphate. Formamidopyrimidine nucleoside triphosphate + H2O <=> 2,5-Diaminopyrimidine nucleoside triphosphate + Formate (R05046, EC 3.5.4.16). Catalysed by GTP cyclohydrolase IB: CAY53_02750, CAY53_11965.
3) 2,5-Diaminopyrimidine nucleoside triphosphate <=> 2,5-Diamino-6-(5'-triphosphoryl-3',4'-trihydroxy-2'-oxopentyl)-amino-4-oxopyrimidine (R05048, EC 3.5.4.16). Catalysed by GTP cyclohydrolase IB: CAY53_02750, CAY53_11965.
4) 2,5-Diamino-6-(5'-triphosphoryl-3',4'-trihydroxy-2'-oxopentyl)-amino-4-oxopyrimidine <=> 7,8-Dihydroneopterin 3'-triphosphate. 7,8-Dihydroneopterin 3'-triphosphate + H2O <=> 2,5-Diamino-6-(5'-triphosphoryl-3',4'-trihydroxy-2'-oxopentyl)-amino-4-oxopyrimidine (R04639, EC 3.5.4.16). Catalysed by GTP cyclohydrolase IB: CAY53_02750, CAY53_11965.
5) 7,8-Dihydroneopterin 3'-triphosphate <=> 6-Carboxy-5,6,7,8-tetrahydropterin. Reaction R09959. No gene is listed for this step.
6) 6-Carboxy-5,6,7,8-tetrahydropterin <=> 7-Carboxy-7-carbaguanine. 6-Carboxy-5,6,7,8-tetrahydropterin <=> 7-Carboxy-7-carbaguanine + Ammonia (R10002, EC 4.3.99.3). Catalysed by 7-carboxy-7-deazaguanine synthase: CAY53_06315.
7) 7-Carboxy-7-carbaguanine <=> 7-Cyano-7-carbaguanine. 2 ATP + Ammonia + 7-Carboxy-7-carbaguanine <=> 2 AMP + 2 Diphosphate + 7-Cyano-7-carbaguanine (R09978, EC 6.3.4.20). Catalysed by 7-cyano-7-deazaguanine synthase: CAY53_12085.
8) 7-Cyano-7-carbaguanine <=> 7-Aminomethyl-7-carbaguanine. Reaction R07605. No gene is listed for this step.

Methionine biosynthesis, aspartate => homoserine => methionine (module M00017, partly present):
1) L-Aspartate <=> 4-Phospho-L-aspartate. Reaction R00480 (CAY53_09200), as in step 1 of module M00527.
2) 4-Phospho-L-aspartate <=> L-Aspartate 4-semialdehyde. Reaction R02291. No gene is listed for this step.
3) L-Aspartate 4-semialdehyde <=> L-Homoserine. L-Homoserine + NAD+ <=> L-Aspartate 4-semialdehyde + NADH + H+ (R01773, EC 1.1.1.3). Catalysed by homoserine dehydrogenase: CAY53_00500. Alternatively: L-Homoserine + NADP+ <=> L-Aspartate 4-semialdehyde + NADPH + H+ (R01775, EC 1.1.1.3). Catalysed by homoserine dehydrogenase: CAY53_00500.
4) L-Homoserine <=> O-Succinyl-L-homoserine. Succinyl-CoA + L-Homoserine <=> CoA + O-Succinyl-L-homoserine (R01777, EC 2.3.1.46). Catalysed by homoserine O-acetyltransferase/O-succinyltransferase: CAY53_09360.
5) O-Succinyl-L-homoserine <=> L-Cystathionine. Reaction R03260. No gene is listed for this step.
6) From the product of step 3: L-Homoserine <=> O-Phospho-L-homoserine. Reaction R01771. No gene is listed for this step.
7) O-Phospho-L-homoserine <=> L-Cystathionine. Reaction R13363. No gene is listed for this step.
8) L-Cystathionine <=> L-Homocysteine. Reaction R01286. No gene is listed for this step.
9) L-Homocysteine <=> L-Methionine. 5-Methyltetrahydrofolate + L-Homocysteine <=> Tetrahydrofolate + L-Methionine (R00946, EC 2.1.1.13). Catalysed by 5-methyltetrahydrofolate--homocysteine methyltransferase: CAY53_09960, CAY53_09965.

Pyridoxal phosphate biosynthesis, erythrose-4P => pyridoxal-P (module M00124, partly present):
1) D-Erythrose 4-phosphate <=> 4-Phospho-D-erythronate. Reaction R01825. No gene is listed for this step.
2) 4-Phospho-D-erythronate <=> 2-Oxo-3-hydroxy-4-phosphobutanoate. Reaction R04210. No gene is listed for this step.
3) 2-Oxo-3-hydroxy-4-phosphobutanoate <=> O-Phospho-4-hydroxy-L-threonine. O-Phospho-4-hydroxy-L-threonine + 2-Oxoglutarate <=> 2-Oxo-3-hydroxy-4-phosphobutanoate + L-Glutamate (R05085, EC 2.6.1.52). Catalysed by phosphoserine aminotransferase: CAY53_11030.
4) O-Phospho-4-hydroxy-L-threonine <=> 2-Amino-3-oxo-4-phosphonooxybutyrate. O-Phospho-4-hydroxy-L-threonine + NAD+ <=> 2-Amino-3-oxo-4-phosphonooxybutyrate + NADH + H+ (R05681, EC 1.1.1.262). Catalysed by 4-hydroxythreonine-4-phosphate dehydrogenase: CAY53_06020.
5) 2-Amino-3-oxo-4-phosphonooxybutyrate <=> 3-Amino-2-oxopropyl phosphate. 2-Amino-3-oxo-4-phosphonooxybutyrate <=> 3-Amino-2-oxopropyl phosphate + CO2 (R07406, EC 1.1.1.262). Catalysed by 4-hydroxythreonine-4-phosphate dehydrogenase: CAY53_06020.
6) 3-Amino-2-oxopropyl phosphate <=> Pyridoxine phosphate. 3-Amino-2-oxopropyl phosphate + 1-Deoxy-D-xylulose 5-phosphate <=> Pyridoxine phosphate + Orthophosphate + 2 H2O (R05838, EC 2.6.99.2). Catalysed by pyridoxine 5-phosphate synthase: CAY53_02290.
7) Pyridoxine phosphate <=> Pyridoxal phosphate. Pyridoxine phosphate + Oxygen <=> Hydrogen peroxide + Pyridoxal phosphate (R00278, EC 1.4.3.5). Catalysed by pyridoxamine 5'-phosphate oxidase: CAY53_03005.

Pantothenate biosynthesis, valine/L-aspartate => pantothenate (module M00119, partly present):
1) L-Valine <=> 3-Methyl-2-oxobutanoic acid. Reaction R01214 (CAY53_08040), as in step 5 of module M00019.
2) 3-Methyl-2-oxobutanoic acid <=> 2-Dehydropantoate. 5,10-Methylenetetrahydrofolate + 3-Methyl-2-oxobutanoic acid + H2O <=> Tetrahydrofolate + 2-Dehydropantoate (R01226, EC 2.1.2.11). Catalysed by 3-methyl-2-oxobutanoate hydroxymethyltransferase: CAY53_04065.
3) 2-Dehydropantoate <=> (R)-Pantoate. (R)-Pantoate + NADP+ <=> 2-Dehydropantoate + NADPH + H+ (R02472, EC 1.1.1.169). Catalysed by 2-dehydropantoate 2-reductase: CAY53_04060.
4) New starting compound: L-Aspartate <=> beta-Alanine. Reaction R00489. No gene is listed for this step.
5) (R)-Pantoate + beta-Alanine <=> Pantothenate. ATP + (R)-Pantoate + beta-Alanine <=> AMP + Diphosphate + Pantothenate (R02473, EC 6.3.2.1). Catalysed by pantoate--beta-alanine ligase: CAY53_03850.

Adenine ribonucleotide degradation, AMP => Urate (module M00958, partly present):
1) AMP <=> IMP. Reaction R00181. No gene is listed for this step.
2) IMP <=> Inosine. IMP + H2O <=> Inosine + Orthophosphate (R01126, EC 3.1.3.5). Catalysed by 5'/3'-nucleotidase: CAY53_09020.
3) From the substrate of step 1: AMP <=> Adenosine. AMP + H2O <=> Adenosine + Orthophosphate (R00183, EC 3.1.3.5). Catalysed by 5'/3'-nucleotidase: CAY53_09020.
4) Adenosine <=> Inosine. Adenosine + H2O <=> Inosine + Ammonia (R01560, EC 3.5.4.4). Catalysed by adenosine deaminase: CAY53_08615; purine-nucleoside/S-methyl-5'-thioadenosine phosphorylase / adenosine deaminase: CAY53_03590.
5) Inosine <=> Hypoxanthine. Inosine + Orthophosphate <=> Hypoxanthine + alpha-D-Ribose 1-phosphate (R01863, EC 2.4.2.1). Catalysed by purine-nucleoside phosphorylase: CAY53_11900; purine-nucleoside/S-methyl-5'-thioadenosine phosphorylase / adenosine deaminase: CAY53_03590.
6) Hypoxanthine <=> Xanthine. Reaction R01768 or R01769. No gene is listed for this step.
7) Xanthine <=> Urate. Reaction R02103 or R02107. No gene is listed for this step.

Thiamine biosynthesis, archaea, AIR (+ NAD+) => TMP/TPP (module M00896, partly present):
1) Glycine + NAD+ <=> ADP-5-ethyl-4-methylthiazole-2-carboxylate. Reaction R12026. No gene is listed for this step.
2) ADP-5-ethyl-4-methylthiazole-2-carboxylate <=> 2-(2-Carboxy-4-methylthiazol-5-yl)ethyl phosphate. Reaction R10711. No gene is listed for this step.
3) New starting compound: Aminoimidazole ribotide <=> 4-Amino-2-methyl-5-(phosphooxymethyl)pyrimidine. Aminoimidazole ribotide + S-Adenosyl-L-methionine <=> 4-Amino-2-methyl-5-(phosphooxymethyl)pyrimidine + 5'-Deoxyadenosine + L-Methionine + Formate + CO (R03472, EC 4.1.99.17). Catalysed by phosphomethylpyrimidine synthase: CAY53_03870.
4) 4-Amino-2-methyl-5-(phosphooxymethyl)pyrimidine <=> 4-Amino-5-hydroxymethyl-2-methylpyrimidine diphosphate. Reaction R04509 (CAY53_07800), as in step 3 of module M00899.
5) 4-Amino-5-hydroxymethyl-2-methylpyrimidine diphosphate + 2-(2-Carboxy-4-methylthiazol-5-yl)ethyl phosphate <=> Thiamin monophosphate. 4-Amino-5-hydroxymethyl-2-methylpyrimidine diphosphate + 2-(2-Carboxy-4-methylthiazol-5-yl)ethyl phosphate <=> Thiamin monophosphate + Diphosphate + CO2 (R10712, EC 2.5.1.3). Catalysed by thiamine-phosphate pyrophosphorylase: CAY53_03865.
6) Thiamin monophosphate <=> Thiamin diphosphate. ATP + Thiamin monophosphate <=> ADP + Thiamin diphosphate (R00617, EC 2.7.4.16). Catalysed by thiamine-monophosphate kinase: CAY53_00455.

UDP-ManNAc3NAcA biosynthesis, UDP-GlcNAc => UDP-ManNAc3NAcA (module M01035, partly present):
1) UDP-N-acetyl-alpha-D-glucosamine <=> UDP-N-acetyl-2-amino-2-deoxy-D-glucuronate. Reaction R00421. No gene is listed for this step.
2) UDP-N-acetyl-2-amino-2-deoxy-D-glucuronate <=> UDP-2-acetamido-2-deoxy-alpha-D-ribo-hex-3-uluronate. UDP-N-acetyl-2-amino-2-deoxy-D-glucuronate + NAD+ <=> UDP-2-acetamido-2-deoxy-alpha-D-ribo-hex-3-uluronate + NADH + H+ (R10140, EC 1.1.1.335). Catalysed by UDP-N-acetyl-2-amino-2-deoxyglucuronate dehydrogenase: CAY53_06145.
3) UDP-2-acetamido-2-deoxy-alpha-D-ribo-hex-3-uluronate <=> UDP-2-acetamido-3-amino-2,3-dideoxy-alpha-D-glucuronate. UDP-2-acetamido-2-deoxy-alpha-D-ribo-hex-3-uluronate + L-Glutamate <=> UDP-2-acetamido-3-amino-2,3-dideoxy-alpha-D-glucuronate + 2-Oxoglutarate (R10141, EC 2.6.1.98). Catalysed by UDP-2-acetamido-2-deoxy-ribo-hexuluronate aminotransferase: CAY53_06135.
4) UDP-2-acetamido-3-amino-2,3-dideoxy-alpha-D-glucuronate <=> UDP-2,3-diacetamido-2,3-dideoxy-alpha-D-glucuronate. Acetyl-CoA + UDP-2-acetamido-3-amino-2,3-dideoxy-alpha-D-glucuronate <=> CoA + UDP-2,3-diacetamido-2,3-dideoxy-alpha-D-glucuronate (R10100, EC 2.3.1.201). Catalysed by UDP-2-acetamido-3-amino-2,3-dideoxy-glucuronate N-acetyltransferase: CAY53_06140.
5) UDP-2,3-diacetamido-2,3-dideoxy-alpha-D-glucuronate <=> UDP-2,3-diacetamido-2,3-dideoxy-alpha-D-mannuronate (R09600, EC 5.1.3.23). Catalysed by UDP-GlcNAc3NAcA epimerase: CAY53_06115.

C10-C20 isoprenoid biosynthesis, bacteria (module M00364, partly present):
1) Dimethylallyl diphosphate + Isopentenyl diphosphate <=> Geranyl diphosphate. Dimethylallyl diphosphate + Isopentenyl diphosphate <=> Diphosphate + Geranyl diphosphate (R01658, EC 2.5.1.1). Catalysed by geranylgeranyl diphosphate synthase, type II: CAY53_00045.
2) Geranyl diphosphate + Isopentenyl diphosphate <=> trans,trans-Farnesyl diphosphate. Geranyl diphosphate + Isopentenyl diphosphate <=> Diphosphate + trans,trans-Farnesyl diphosphate (R02003, EC 2.5.1.10). Catalysed by geranylgeranyl diphosphate synthase, type II: CAY53_00045.
3) trans,trans-Farnesyl diphosphate + Isopentenyl diphosphate <=> Geranylgeranyl diphosphate. trans,trans-Farnesyl diphosphate + Isopentenyl diphosphate <=> Diphosphate + Geranylgeranyl diphosphate (R02061, EC 2.5.1.29). Catalysed by geranylgeranyl diphosphate synthase, type II: CAY53_00045.

Methionine degradation (module M00035, partly present):
1) L-Methionine <=> S-Adenosyl-L-methionine. Orthophosphate + Diphosphate + S-Adenosyl-L-methionine <=> ATP + L-Methionine + H2O (R00177, EC 2.5.1.6). Catalysed by S-adenosylmethionine synthetase: CAY53_11040.
2) S-Adenosyl-L-methionine <=> S-Adenosyl-L-homocysteine. S-Adenosyl-L-methionine + DNA cytosine <=> S-Adenosyl-L-homocysteine + 5-Methylcytosine in DNA (R04858, EC 2.1.1.37). Catalysed by DNA (cytosine-5)-methyltransferase 1: CAY53_11060.
3) S-Adenosyl-L-homocysteine <=> L-Homocysteine. S-Adenosyl-L-homocysteine + H2O <=> Adenosine + L-Homocysteine (R00192, EC 3.13.2.1). Catalysed by adenosylhomocysteinase: CAY53_11035.
4) L-Serine + L-Homocysteine <=> L-Cystathionine. Reaction R01290. No gene is listed for this step.

C1-unit interconversion, prokaryotes (module M00140, partly present):
1) Tetrahydrofolate <=> 5,10-Methylenetetrahydrofolate. 5,10-Methylenetetrahydrofolate + Glycine + H2O <=> Tetrahydrofolate + L-Serine (R00945, EC 2.1.2.1). Catalysed by glycine hydroxymethyltransferase: glyA (CAY53_08100).
2) 5,10-Methylenetetrahydrofolate <=> 5,10-Methenyltetrahydrofolate. 5,10-Methylenetetrahydrofolate + NADP+ <=> 5,10-Methenyltetrahydrofolate + NADPH (R01220, EC 1.5.1.5). Catalysed by methylenetetrahydrofolate dehydrogenase (NADP+) / methenyltetrahydrofolate cyclohydrolase: CAY53_01635.
3) 5,10-Methenyltetrahydrofolate <=> 10-Formyltetrahydrofolate. 5,10-Methenyltetrahydrofolate + H2O <=> 10-Formyltetrahydrofolate + H+ (R01655, EC 3.5.4.9). Catalysed by methylenetetrahydrofolate dehydrogenase (NADP+) / methenyltetrahydrofolate cyclohydrolase: CAY53_01635.
4) 10-Formyltetrahydrofolate <=> Tetrahydrofolate. Reaction R00943. No gene is listed for this step.

Isoleucine biosynthesis, pyruvate => 2-oxobutanoate (module M00535, partly present):
1) Pyruvate <=> (R)-2-Methylmalate. Reaction R07399. No gene is listed for this step.
2) (R)-2-Methylmalate <=> 2-Methylmaleate. (R)-2-Methylmalate <=> 2-Methylmaleate + H2O (R03896, EC 4.2.1.35). Catalysed by 3-isopropylmalate/(R)-2-methylmalate dehydratase large subunit: CAY53_01060; 3-isopropylmalate/(R)-2-methylmalate dehydratase small subunit: CAY53_01055.
3) 2-Methylmaleate <=> D-erythro-3-Methylmalate. 2-Methylmaleate + H2O <=> D-erythro-3-Methylmalate (R03898, EC 4.2.1.35). Catalysed by 3-isopropylmalate/(R)-2-methylmalate dehydratase large subunit: CAY53_01060; 3-isopropylmalate/(R)-2-methylmalate dehydratase small subunit: CAY53_01055.
4) D-erythro-3-Methylmalate <=> 2-Oxobutanoate. 2-Oxobutanoate + CO2 + NADH + H+ <=> D-erythro-3-Methylmalate + NAD+ (R00994, EC 1.1.1.85). Catalysed by 3-isopropylmalate dehydrogenase: CAY53_07375.

Fatty acid biosynthesis, initiation (module M00082, partly present):
1) Acetyl-CoA <=> Malonyl-CoA. Reaction R00742. No gene is listed for this step.
2) Malonyl-CoA <=> Malonyl-[acyl-carrier protein]. Malonyl-CoA + Acyl-carrier protein <=> CoA + Malonyl-[acyl-carrier protein] (R01626, EC 2.3.1.39). Catalysed by [acyl-carrier-protein] S-malonyltransferase: CAY53_04685.
3) From the substrate of step 1: Acetyl-CoA <=> Acetyl-[acyl-carrier protein]. Reaction R01624. No gene is listed for this step.
4) Acetyl-[acyl-carrier protein] + Malonyl-[acyl-carrier protein] <=> Acetoacetyl-[acp]. Reaction R04355 (CAY53_03675, CAY53_00340, CAY53_03965, CAY53_10340, CAY53_11725, CAY53_11730), as in step 1 of module M00083.
* Alternative to steps 3-4: Acetyl-CoA + Malonyl-[acyl-carrier protein] <=> Acetoacetyl-[acp]. Acetyl-CoA + Malonyl-[acyl-carrier protein] <=> Acetoacetyl-[acp] + CoA + CO2 (R10707, EC 2.3.1.180). Catalysed by 3-oxoacyl-[acyl-carrier-protein] synthase III: CAY53_00370.

Biotin biosynthesis, BioU pathway, pimeloyl-ACP/CoA => biotin (module M00950, partly present):
1) Pimeloyl-[acyl-carrier protein] <=> 8-Amino-7-oxononanoate. Pimeloyl-[acyl-carrier protein] + L-Alanine <=> 8-Amino-7-oxononanoate + Acyl-carrier protein + CO2 (R10124, EC 2.3.1.47). Catalysed by 8-amino-7-oxononanoate synthase: CAY53_01815.
2) New starting compound: Pimeloyl-CoA <=> 8-Amino-7-oxononanoate. Pimeloyl-CoA + L-Alanine <=> 8-Amino-7-oxononanoate + CoA + CO2 (R03210, EC 2.3.1.47). Catalysed by 8-amino-7-oxononanoate synthase: CAY53_01815.
3) 8-Amino-7-oxononanoate <=> 8-Amino-7-(carboxyamino)nonanoate. Reaction R12935. No gene is listed for this step.
4) 8-Amino-7-(carboxyamino)nonanoate <=> Dethiobiotin. 8-Amino-7-(carboxyamino)nonanoate + ATP <=> Dethiobiotin + ADP + Orthophosphate (R12934, EC 6.3.3.3). Catalysed by dethiobiotin synthetase: CAY53_04300.
5) Dethiobiotin <=> Biotin. Reaction R01078. No gene is listed for this step.

Polyamine biosynthesis, arginine => agmatine => putrescine => spermidine (module M00133, partly present):
1) L-Arginine <=> Agmatine. L-Arginine <=> Agmatine + CO2 (R00566, EC 4.1.1.19). Catalysed by arginine decarboxylase: CAY53_06575.
2) Agmatine <=> Putrescine. Agmatine + H2O <=> Putrescine + Urea (R01157, EC 3.5.3.11). Catalysed by agmatinase: CAY53_03650.
3) New starting compound: S-Adenosyl-L-methionine <=> S-Adenosylmethioninamine. Reaction R00178. No gene is listed for this step.
4) S-Adenosylmethioninamine + Putrescine <=> Spermidine. Reaction R01920. No gene is listed for this step.

Acylglycerol degradation (module M00098, partly present):
1) Triacylglycerol <=> 1,2-Diacyl-sn-glycerol. Triacylglycerol + H2O <=> 1,2-Diacyl-sn-glycerol + Fatty acid (R02250, EC 3.1.1.3). Catalysed by triacylglycerol lipase: CAY53_05790.
2) 1,2-Diacyl-sn-glycerol <=> 1-Acylglycerol. 1,2-Diacyl-sn-glycerol + H2O <=> 1-Acylglycerol + Fatty acid (R02687, EC 3.1.1.3). Catalysed by triacylglycerol lipase: CAY53_05790.
3) 1-Acylglycerol <=> Glycerol. Reaction R01351. No gene is listed for this step.

Galactose degradation, Leloir pathway, galactose => alpha-D-glucose-1P (module M00632, partly present):
1) D-Galactose <=> alpha-D-Galactose. Reaction R10619. No gene is listed for this step.
2) alpha-D-Galactose <=> alpha-D-Galactose 1-phosphate. Reaction R01092. No gene is listed for this step.
